One subsystem of AGORA2 Bilophila wadsworthia ATCC 49260, a genome-scale metabolic model of Bilophila wadsworthia ATCC 49260, version 2.01: 239 reactions (part 1 of 2).

- meso-2,6-Diaminoheptanedioate [extracellular space] <=> meso-2,6-Diaminoheptanedioate [periplasm]. meso-2,6-Diaminoheptanedioate diffusion extracellular to periplasm, no gene assigned.
- meso-2,6-Diaminoheptanedioate [periplasm] + H+ [periplasm] <=> meso-2,6-Diaminoheptanedioate [cytosol] + H+ [cytosol]. meso-2,6-Diaminoheptanedioate transport via proton symport, reversible, periplasmatic, no gene assigned.
- (3,4-dihydroxyphenyl)acetate [extracellular space] <=> (3,4-dihydroxyphenyl)acetate [periplasm]. (3,4-dihydroxyphenyl)acetate diffusion extracellular to periplasm, no gene assigned.
- (3,4-dihydroxyphenyl)acetate [periplasm] + H+ [periplasm] <=> (3,4-dihydroxyphenyl)acetate [cytosol] + H+ [cytosol]. (3,4-dihydroxyphenyl)acetate transport in via proton symport reversible, periplasmatic, no gene assigned.
- 3-Hydroxyphenylacetate [extracellular space] <=> 3-Hydroxyphenylacetate [periplasm]. 3-Hydroxyphenylacetate diffusion extracellular to periplasm, no gene assigned.
- 3-Hydroxyphenylacetate [periplasm] + H+ [periplasm] <=> 3-Hydroxyphenylacetate [cytosol] + H+ [cytosol]. 3-Hydroxyphenylacetate transport in via proton symport reversible, periplasmatic, no gene assigned.
- 4-hydroxybenzoate [extracellular space] <=> 4-hydroxybenzoate [periplasm]. 4-hydroxybenzoate diffusion extracellular to periplasm, no gene assigned.
- 4-hydroxybenzoate [periplasm] + H+ [periplasm] <=> 4-hydroxybenzoate [cytosol] + H+ [cytosol]. 4-Hydroxybenzoate transport via proton symport, periplasmatic, no gene assigned.
- Acetaldehyde [extracellular space] <=> Acetaldehyde [periplasm]. acetaldehyde diffusion extracellular to periplasm, no gene assigned.
- Acetaldehyde [periplasm] <=> Acetaldehyde [cytosol]. Acetaldehyde Reversible Transport, periplasmatic, no gene assigned.
- Acetate [extracellular space] <=> Acetate [periplasm]. acetate diffusion extracellular to periplasm, no gene assigned.
- Acetate [periplasm] <=> Acetate [cytosol]. acetate transporter, periplasmatic, no gene assigned.
- L-alanyl-L-aspartate [extracellular space] <=> L-alanyl-L-aspartate [periplasm]. L-alanyl-L-aspartate diffusion extracellular to periplasm, no gene assigned.
- L-alanyl-L-aspartate [periplasm] + ATP [cytosol] + H2O [cytosol] => ADP [cytosol] + L-alanyl-L-aspartate [cytosol] + H+ [cytosol] + phosphate [cytosol]. L-alanyl-L-aspartate transport via ABC system, periplasmatic, no gene assigned.
- L-alanyl-L-glutamine [extracellular space] <=> L-alanyl-L-glutamine [periplasm]. L-alanyl-L-glutamine diffusion extracellular to periplasm, no gene assigned.
- L-alanyl-L-glutamine [periplasm] + ATP [cytosol] + H2O [cytosol] => ADP [cytosol] + L-alanyl-L-glutamine [cytosol] + H+ [cytosol] + phosphate [cytosol]. L-alanyl-L-glutamine transport via ABC system, periplasmatic, no gene assigned.
- L-alanyl-L-glutamate [extracellular space] <=> L-alanyl-L-glutamate [periplasm]. L-alanyl-L-glutamate diffusion extracellular to periplasm, no gene assigned.
- L-alanyl-L-glutamate [periplasm] + ATP [cytosol] + H2O [cytosol] => ADP [cytosol] + L-alanyl-L-glutamate [cytosol] + H+ [cytosol] + phosphate [cytosol]. L-alanyl-L-glutamate transport via ABC system, periplasmatic, no gene assigned.
- L-alanylglycine [extracellular space] <=> L-alanylglycine [periplasm]. L-alanylglycine diffusion extracellular to periplasm, no gene assigned.
- L-alanylglycine [periplasm] + ATP [cytosol] + H2O [cytosol] => ADP [cytosol] + L-alanylglycine [cytosol] + H+ [cytosol] + phosphate [cytosol]. L-alanylglycine transport via ABC system, periplasmatic, no gene assigned.
- L-alanyl-L-histidine [extracellular space] <=> L-alanyl-L-histidine [periplasm]. L-alanyl-L-histidine diffusion extracellular to periplasm, no gene assigned.
- L-alanyl-L-histidine [periplasm] + ATP [cytosol] + H2O [cytosol] => ADP [cytosol] + L-alanyl-L-histidine [cytosol] + H+ [cytosol] + phosphate [cytosol]. L-alanyl-L-histidine transport via ABC system, periplasmatic, no gene assigned.
- L-alanyl-L-leucine [extracellular space] <=> L-alanyl-L-leucine [periplasm]. L-alanyl-L-leucine diffusion extracellular to periplasm, no gene assigned.
- L-alanyl-L-leucine [periplasm] + ATP [cytosol] + H2O [cytosol] => ADP [cytosol] + L-alanyl-L-leucine [cytosol] + H+ [cytosol] + phosphate [cytosol]. L-alanyl-L-leucine transport via ABC system, periplasmatic, no gene assigned.
- L-alanyl-L-threonine [extracellular space] <=> L-alanyl-L-threonine [periplasm]. L-alanyl-L-threonine diffusion extracellular to periplasm, no gene assigned.
- L-alanyl-L-threonine [periplasm] + ATP [cytosol] + H2O [cytosol] => ADP [cytosol] + L-alanyl-L-threonine [cytosol] + H+ [cytosol] + phosphate [cytosol]. L-alanyl-L-threonine transport via ABC system, periplasmatic, no gene assigned.
- L-arginine [extracellular space] <=> L-arginine [periplasm]. L-arginine diffusion extracellular to periplasm, no gene assigned.
- L-arginine [periplasm] + Ornithine [cytosol] <=> L-arginine [cytosol] + Ornithine [periplasm]. Y+Lat2 Utilized Transport, periplasmatic, no gene assigned.
- ATP [cytosol] + H2O [cytosol] + Ornithine [periplasm] => ADP [cytosol] + H+ [cytosol] + Ornithine [cytosol] + phosphate [cytosol]. ornithine transport via ABC system, periplasmatic (EC 3.6.3.21), no gene assigned.
- Ornithine [extracellular space] <=> Ornithine [periplasm]. Ornithine diffusion extracellular to periplasm, no gene assigned.
- L-asparagine [extracellular space] <=> L-asparagine [periplasm]. L-asparagine diffusion extracellular to periplasm, no gene assigned.
- L-asparagine [periplasm] + H+ [periplasm] <=> L-asparagine [cytosol] + H+ [cytosol]. L-asparagine reversible transport via proton symport, periplasmatic, no gene assigned.
- butanol [extracellular space] <=> butanol [periplasm]. butanol diffusion extracellular to periplasm, no gene assigned.
- butanol [periplasm] + H+ [periplasm] <=> butanol [cytosol] + H+ [cytosol]. Butanol transport via proton symport, reversible, periplasmatic, no gene assigned.
- butanesulfonate [extracellular space] <=> butanesulfonate [periplasm]. butanesulfonate diffusion extracellular to periplasm, no gene assigned.
- ATP [cytosol] + butanesulfonate [periplasm] + H2O [cytosol] => ADP [cytosol] + butanesulfonate [cytosol] + H+ [cytosol] + phosphate [cytosol]. butanesulfonate transport via ABC system, periplasmatic, no gene assigned.
- Butyrate [extracellular space] <=> Butyrate [periplasm]. butyrate diffusion extracellular to periplasm, no gene assigned.
- Butyrate [periplasm] + H+ [periplasm] <=> Butyrate [cytosol] + H+ [cytosol]. Butyrate Transport via Proton Symport, Reversible, periplasmatic, no gene assigned.
- chenodeoxycholate [extracellular space] <=> chenodeoxycholate [periplasm]. chenodeoxycholate diffusion extracellular to periplasm, no gene assigned.
- calcium(2+) [extracellular space] <=> calcium(2+) [periplasm]. calcium(2+) diffusion extracellular to periplasm (EC 3.6.3.8), no gene assigned.
- calcium(2+) [periplasm] + H+ [cytosol] => calcium(2+) [cytosol] + H+ [periplasm]. Calcium transport via proton antiport, irreversible, periplasmatic, no gene assigned.
- ATP [cytosol] + Cadmium [cytosol] + H2O [cytosol] => ADP [cytosol] + Cadmium [periplasm] + H+ [cytosol] + phosphate [cytosol]. cadmium transport out via ABC system, periplasmatic, no gene assigned.
- Cadmium [extracellular space] <=> Cadmium [periplasm]. Cadmium diffusion extracellular to periplasm, no gene assigned.
- cellobiose [extracellular space] <=> cellobiose [periplasm]. cellobiose diffusion extracellular to periplasm, no gene assigned.
- cellobiose [periplasm] + Phosphoenolpyruvate [cytosol] => 6-Phospho-beta-D-glucosyl-(1,4)-D-glucose [cytosol] + Pyruvate [cytosol]. cellobiose transport via PEPPyr PTS, periplasmatic, no gene assigned.
- H+ [periplasm] + Pyruvate [periplasm] <=> H+ [cytosol] + Pyruvate [cytosol]. Transport of Pyruvate Reversible via Proton Symport, periplasmatic, no gene assigned.
- L-cysteinylglycine [extracellular space] <=> L-cysteinylglycine [periplasm]. L-cysteinylglycine diffusion extracellular to periplasm, no gene assigned.
- ATP [cytosol] + L-cysteinylglycine [periplasm] + H2O [cytosol] => ADP [cytosol] + L-cysteinylglycine [cytosol] + H+ [cytosol] + phosphate [cytosol]. L-cysteinylglycine transport via ABC system, periplasmatic, no gene assigned.
- Cholate [extracellular space] <=> Cholate [periplasm]. Cholate diffusion extracellular to periplasm, no gene assigned.
- Choline [extracellular space] <=> Choline [periplasm]. Choline diffusion extracellular to periplasm, no gene assigned.
- Choline [periplasm] + H+ [periplasm] <=> Choline [cytosol] + H+ [cytosol]. choline transport via proton symport, reversible, periplasmatic, no gene assigned.
- Citrate [extracellular space] <=> Citrate [periplasm]. Citrate diffusion extracellular to periplasm, no gene assigned.
- ATP [cytosol] + 2 Citrate [periplasm] + Fe3+ [periplasm] + H2O [cytosol] => ADP [cytosol] + 2 Citrate [cytosol] + Fe3+ [cytosol] + H+ [cytosol] + phosphate [cytosol]. iron (III) dicitrate transport via ABC system, periplasmatic, no gene assigned.
- Chloride [extracellular space] <=> Chloride [periplasm]. Chloride diffusion extracellular to periplasm, no gene assigned.
- Chloride [periplasm] <=> Chloride [cytosol]. Major Facilitator(MFS) TCDB:2.A.1.14.6, periplasmatic, no gene assigned.
- CO2 [extracellular space] <=> CO2 [periplasm]. carbon dioxide diffusion extracellular to periplasm, no gene assigned.
- CO2 [periplasm] <=> CO2 [cytosol]. CO2 Transporter via Diffusion, periplasmatic, no gene assigned.
- Co2+ [extracellular space] <=> Co2+ [periplasm]. Co2+ diffusion extracellular to periplasm, no gene assigned.
- Co2+ [cytosol] <=> Co2+ [periplasm]. cobalt transport in/out via permease (no H+), periplasmatic, no gene assigned.
- Cu2+ [extracellular space] <=> Cu2+ [periplasm]. Cu2+ diffusion extracellular to periplasm, no gene assigned.
- ATP [cytosol] + Cu2+ [periplasm] + H2O [cytosol] => ADP [cytosol] + Cu2+ [cytosol] + H+ [cytosol] + phosphate [cytosol]. Copper transport via ABC system, periplasmatic, no gene assigned.
- ATP [cytosol] + Cu2+ [cytosol] + H2O [cytosol] => ADP [cytosol] + Cu2+ [periplasm] + H+ [cytosol] + phosphate [cytosol]. Copper export via ATPase, periplasmatic, no gene assigned.
- deoxycholic acid [cytosol] + H+ [cytosol] <=> deoxycholic acid [periplasm] + H+ [periplasm]. Deoxycholate exporter, periplasmatic, no gene assigned.
- deoxycholic acid [extracellular space] <=> deoxycholic acid [periplasm]. deoxycholic acid diffusion extracellular to periplasm, no gene assigned.
- 2-deoxy-D-ribose [extracellular space] <=> 2-deoxy-D-ribose [periplasm]. 2-deoxy-D-ribose diffusion extracellular to periplasm, no gene assigned.
- ATP [cytosol] + 2-deoxy-D-ribose [periplasm] + H2O [cytosol] => ADP [cytosol] + 2-deoxy-D-ribose [cytosol] + H+ [cytosol] + phosphate [cytosol]. Deoxyribose transport via ABC system, periplasmatic, no gene assigned.
- ethanesulfonate [extracellular space] <=> ethanesulfonate [periplasm]. ethanesulfonate diffusion extracellular to periplasm, no gene assigned.
- ATP [cytosol] + ethanesulfonate [periplasm] + H2O [cytosol] => ADP [cytosol] + ethanesulfonate [cytosol] + H+ [cytosol] + phosphate [cytosol]. ethanesulfonate transport via ABC system, periplasmatic, no gene assigned.
- Ethanol [extracellular space] <=> Ethanol [periplasm]. ethanol diffusion extracellular to periplasm, no gene assigned.
- Ethanol [periplasm] + H+ [periplasm] <=> Ethanol [cytosol] + H+ [cytosol]. ethanol reversible transport via proton symport, periplasmatic, no gene assigned.
- Fe2+ [extracellular space] <=> Fe2+ [periplasm]. Fe2+ diffusion extracellular to periplasm, no gene assigned.
- ATP [cytosol] + Fe2+ [periplasm] + H2O [cytosol] => ADP [cytosol] + Fe2+ [cytosol] + H+ [cytosol] + phosphate [cytosol]. iron (II) transport via ABC system, periplasmatic, no gene assigned.
- Fe3+ [extracellular space] <=> Fe3+ [periplasm]. Fe3+ diffusion extracellular to periplasm, no gene assigned.
- ATP [cytosol] + Fe3+ [periplasm] + H2O [cytosol] => ADP [cytosol] + Fe3+ [cytosol] + H+ [cytosol] + phosphate [cytosol]. iron (III) transport via ABC system, periplasmatic (EC 3.6.3.30), no gene assigned.
- Folate [extracellular space] <=> Folate [periplasm]. Folate diffusion extracellular to periplasm, no gene assigned.
- Folate [periplasm] + H+ [periplasm] <=> Folate [cytosol] + H+ [cytosol]. FOLt, periplasmatic, no gene assigned.
- Formate [extracellular space] <=> Formate [periplasm]. Formate diffusion extracellular to periplasm, no gene assigned.
- Formate [periplasm] <=> Formate [cytosol]. formate transport via diffusion, periplasmatic, no gene assigned.
- Fumarate [extracellular space] <=> Fumarate [periplasm]. Fumarate diffusion extracellular to periplasm, no gene assigned.
- Fumarate [periplasm] + H+ [periplasm] => Fumarate [cytosol] + H+ [cytosol]. fumarate irreversible transport via symport, periplasmatic, no gene assigned.
- L-glutamine [extracellular space] <=> L-glutamine [periplasm]. L-glutamine diffusion extracellular to periplasm, no gene assigned.
- ATP [cytosol] + L-glutamine [periplasm] + H2O [cytosol] => ADP [cytosol] + L-glutamine [cytosol] + H+ [cytosol] + phosphate [cytosol]. L-glutamine transport via ABC system, periplasmatic (EC 3.6.3.21), no gene assigned.
- L-glutamate [extracellular space] <=> L-glutamate [periplasm]. L-glutamate diffusion extracellular to periplasm, no gene assigned.
- L-glutamate [periplasm] + H+ [periplasm] <=> L-glutamate [cytosol] + H+ [cytosol]. L-glutamate transport via proton symport, reversible, periplasmatic, no gene assigned.
- L-glutamate [periplasm] + Sodium [periplasm] => L-glutamate [cytosol] + Sodium [cytosol]. Major Facilitator (Mfs) Tcdb:2.A.18.6.3, periplasmatic, no gene assigned.
- Glycyl-L-asparagine [extracellular space] <=> Glycyl-L-asparagine [periplasm]. Glycyl-L-asparagine diffusion extracellular to periplasm, no gene assigned.
- ATP [cytosol] + Glycyl-L-asparagine [periplasm] + H2O [cytosol] => ADP [cytosol] + Glycyl-L-asparagine [cytosol] + H+ [cytosol] + phosphate [cytosol]. Glycyl-L-asparagine transport via ABC system, periplasmatic, no gene assigned.
- Glycyl-L-aspartate [extracellular space] <=> Glycyl-L-aspartate [periplasm]. Glycyl-L-aspartate diffusion extracellular to periplasm, no gene assigned.
- ATP [cytosol] + Glycyl-L-aspartate [periplasm] + H2O [cytosol] => ADP [cytosol] + Glycyl-L-aspartate [cytosol] + H+ [cytosol] + phosphate [cytosol]. Glycyl-L-aspartate transport via ABC system, periplasmatic, no gene assigned.
- Glycerol 3-phosphate [extracellular space] <=> Glycerol 3-phosphate [periplasm]. Glycerol 3-phosphate diffusion extracellular to periplasm, no gene assigned.
- ATP [cytosol] + Glycerol 3-phosphate [periplasm] + H2O [cytosol] => ADP [cytosol] + Glycerol 3-phosphate [cytosol] + H+ [cytosol] + phosphate [cytosol]. sn-Glycerol 3-phosphate transport via ABC system, periplasmatic (EC 3.6.3.20), no gene assigned.
- Gly-Cys [extracellular space] <=> Gly-Cys [periplasm]. Gly-Cys diffusion extracellular to periplasm, no gene assigned.
- ATP [cytosol] + Gly-Cys [periplasm] + H2O [cytosol] => ADP [cytosol] + Gly-Cys [cytosol] + H+ [cytosol] + phosphate [cytosol]. Gly-Cys ABC transporter, periplasmatic, no gene assigned.
- Glycyl-L-glutamine [extracellular space] <=> Glycyl-L-glutamine [periplasm]. Glycyl-L-glutamine diffusion extracellular to periplasm, no gene assigned.
- ATP [cytosol] + Glycyl-L-glutamine [periplasm] + H2O [cytosol] => ADP [cytosol] + Glycyl-L-glutamine [cytosol] + H+ [cytosol] + phosphate [cytosol]. Glycyl-L-glutamine transport via ABC system, periplasmatic, no gene assigned.
- Glycyl-L-glutamate [extracellular space] <=> Glycyl-L-glutamate [periplasm]. Glycyl-L-glutamate diffusion extracellular to periplasm, no gene assigned.
- ATP [cytosol] + Glycyl-L-glutamate [periplasm] + H2O [cytosol] => ADP [cytosol] + Glycyl-L-glutamate [cytosol] + H+ [cytosol] + phosphate [cytosol]. Glycyl-L-glutamate transport via ABC system, periplasmatic, no gene assigned.
- Glycylleucine [extracellular space] <=> Glycylleucine [periplasm]. Glycylleucine diffusion extracellular to periplasm, no gene assigned.
- Glycylleucine [periplasm] + H+ [periplasm] => Glycylleucine [cytosol] + H+ [cytosol]. Transport of Glycylleucine by the Apical Pept1 Amino Acid Transporters, periplasmatic, no gene assigned.
- Glycyl-L-methionine [extracellular space] <=> Glycyl-L-methionine [periplasm]. Glycyl-L-methionine diffusion extracellular to periplasm, no gene assigned.
- ATP [cytosol] + Glycyl-L-methionine [periplasm] + H2O [cytosol] => ADP [cytosol] + Glycyl-L-methionine [cytosol] + H+ [cytosol] + phosphate [cytosol]. Glycyl-L-methionine transport via ABC system, periplasmatic, no gene assigned.
- Glycylphenylalanine [extracellular space] <=> Glycylphenylalanine [periplasm]. Glycylphenylalanine diffusion extracellular to periplasm, no gene assigned.
- ATP [cytosol] + Glycylphenylalanine [periplasm] + H2O [cytosol] => ADP [cytosol] + Glycylphenylalanine [cytosol] + H+ [cytosol] + phosphate [cytosol]. Glycyl-L-phenylalanine transport via ABC system, periplasmatic, no gene assigned.
- Glycylproline [extracellular space] <=> Glycylproline [periplasm]. Glycylproline diffusion extracellular to periplasm, no gene assigned.
- ATP [cytosol] + Glycylproline [periplasm] + H2O [cytosol] => ADP [cytosol] + Glycylproline [cytosol] + H+ [cytosol] + phosphate [cytosol]. Glycyl-L-proline transport via ABC system, periplasmatic, no gene assigned.
- Glycyl-L-tyrosine [extracellular space] <=> Glycyl-L-tyrosine [periplasm]. Glycyl-L-tyrosine diffusion extracellular to periplasm, no gene assigned.
- ATP [cytosol] + Glycyl-L-tyrosine [periplasm] + H2O [cytosol] => ADP [cytosol] + Glycyl-L-tyrosine [cytosol] + H+ [cytosol] + phosphate [cytosol]. Glycyl-L-tyrosine transport via ABC system, periplasmatic, no gene assigned.
- Glycine [extracellular space] <=> Glycine [periplasm]. Glycine diffusion extracellular to periplasm, no gene assigned.
- Glycine [periplasm] + Sodium [periplasm] <=> Glycine [cytosol] + Sodium [cytosol]. glycine reversible transport via sodium symport, periplasmatic, no gene assigned.
- H2O [extracellular space] <=> H2O [periplasm]. Water diffusion extracellular to periplasm, no gene assigned.
- H2O [periplasm] <=> H2O [cytosol]. H2O Transport via Diffusion, periplasmatic, no gene assigned.
- Hydrogen sulfide [extracellular space] <=> Hydrogen sulfide [periplasm]. Hydrogen sulfide diffusion extracellular to periplasm, no gene assigned.
- Hydrogen sulfide [periplasm] <=> Hydrogen sulfide [cytosol]. h2s transport (diffusion), periplasmatic, no gene assigned.
- Hydrogen [cytosol] <=> Hydrogen [periplasm]. hydrogen transport, periplasmatic, no gene assigned.
- Hydrogen [extracellular space] <=> Hydrogen [periplasm]. Hydrogen diffusion extracellular to periplasm, no gene assigned.
- lithocholate [extracellular space] <=> lithocholate [periplasm]. lithocholate diffusion extracellular to periplasm, no gene assigned.
- taurolithocholate [extracellular space] <=> taurolithocholate [periplasm]. taurolithocholate diffusion extracellular to periplasm, no gene assigned.
- hexanesulfonate [extracellular space] <=> hexanesulfonate [periplasm]. hexanesulfonate diffusion extracellular to periplasm, no gene assigned.

Subsystem: Transport, periplasmatic